bin_022 (David-Lee86/min-com-choc): 5-methylbenzimidazolyl adenosylcobamide biosynthesis from adenosylcobinamide-GDP
Organism: an organism or community that the file does not name
3 reactions and 2 genes.

1. RXN-19306
   β-nicotinate D-ribonucleotide + 5-methylbenzimidazole -> 5-methylbenzimidazole ribotide phosphate + nicotinate + H+  (cytosol)

2. RXN-19307
   adenosylcobinamide-GDP + 5-methylbenzimidazole ribotide phosphate -> Coα-[α-(5-methylbenzimidazolyl)]-Coβ-adenosylcobamide 5'-phosphate + GMP + H+  (cytosol)

3. RXN-19324
   Coα-[α-(5-methylbenzimidazolyl)]-Coβ-adenosylcobamide 5'-phosphate + H2O -> Coα-[α-(5-methylbenzimidazolyl)]-Coβ-adenosylcobamide + phosphate  (cytosol)
   Genes: (bin_022_contig33_99865_100104_-) or (bin_022_contig33_100287_100904_-)